De Novo Triacylglycerol Biosynthesis TG(16:0/16:0/16:0) (SMP0065122, PW066132)

Organism: Mus musculus
Category: Metabolic

Steps:
1. NADH + Dihydroxyacetone phosphate + Hydrogen Ion => NAD + Glycerol 3-phosphate; enzyme: Glycerol-3-phosphate dehydrogenase [NAD(+)], cytoplasmic (Gpd1)
2. Palmityl-CoA + Glycerol 3-phosphate => Coenzyme A + LPA(16:0/0:0); enzyme: Glycerol-3-phosphate acyltransferase 1, mitochondrial (Gpam)
3. Transport: LPA(16:0/0:0) [Mitochondrial Outer Membrane] => LPA(16:0/0:0) [Endoplasmic Reticulum Membrane]
4. Palmityl-CoA + LPA(16:0/0:0) => Coenzyme A + PA(16:0/16:0); enzyme: 1-acyl-sn-glycerol-3-phosphate acyltransferase beta (Agpat2)
5. Water + PA(16:0/16:0) => DG(16:0/16:0/0:0) + Phosphate; enzyme: Phosphatidate phosphatase LPIN1 (Lpin1)
6. Palmityl-CoA + DG(16:0/16:0/0:0) => Coenzyme A + TG(16:0/16:0/16:0)[iso]; enzyme: Diacylglycerol O-acyltransferase 1 (Dgat1)

Linked pathways:
Glycolysis via Dihydroxyacetone phosphate

Proteins:
Diacylglycerol O-acyltransferase 1 (Dgat1, Q9Z2A7); Glycerol-3-phosphate acyltransferase 1, mitochondrial (Gpam, Q61586); Phosphatidate phosphatase LPIN1 (Lpin1, Q91ZP3); 1-acyl-sn-glycerol-3-phosphate acyltransferase beta (Agpat2, Q8K3K7); Glycerol-3-phosphate dehydrogenase [NAD(+)], cytoplasmic (Gpd1, P13707)

Metabolites:
Coenzyme A; DG(16:0/16:0/0:0); Dihydroxyacetone phosphate; Glycerol 3-phosphate; Hydrogen Ion; LPA(16:0/0:0); NAD; NADH; PA(16:0/16:0); Palmityl-CoA; Phosphate; TG(16:0/16:0/16:0)[iso]; Water

Description:
A triglyceride (TG, triacylglycerol, TAG, or triacylglyceride) is an ester derived from glycerol and three fatty acids. Triglycerides are the main constituents of body fat in humans and other animals, as well as vegetable fat. They are also present in the blood to enable the bidirectional transference of adipose fat and blood glucose from the liver, and are a major component of human skin oils (Wikipedia). De novo biosynthesis of triglycerides is also known as the phosphatidic acid pathway, and it is mainly associated with the liver and adipose tissue. All membrane-localized enzymes are coloured dark green in the image. First, dihydroxyacetone phosphate (or glycerone phosphate) from glycolysis is used by the cytosolic enzyme glycerol-3-phosphate dehydrogenase [NAD(+)] to synthesize sn-glycerol 3-phosphate. Second, the mitochondrial outer membrane enzyme glycerol-3-phosphate acyltransferase esterifies an acyl-group to the sn-1 position of sn-glycerol 3-phosphate to form 1-acyl-sn-glycerol 3-phosphate (lysophosphatidic acid or LPA). The next three steps are localized to the endoplasmic reticulum membrane. The enzyme 1-acyl-sn-glycerol-3-phosphate acyltransferase converts LPA into phosphatidic acid (1,2-diacyl-sn-glycerol 3-phosphate) by esterifying an acyl-group to the sn-2 position of the glycerol backbone. Next, magnesium-dependent phosphatidate phosphatase catalyzes the conversion of phosphatidic acid into diacylglycerol. Last, the enzyme diacylglycerol O-acyltransferase synthesizes triacylglycerol from diacylglycerol and a fatty acyl-CoA.